One subsystem of Latilactobacillus_curvatus_ELA204029_testmultiplegenomes (TheMEMOLab/SalmonMicrobialGenomeAtlas_SMGA), a genome-scale metabolic model of Latilactobacillus curvatus: 8 reactions and 16 genes.

1. 6-phospho-beta-galactosidase
   Water + Lactose 6-phosphate <-> 6-Phospho-D-galactose + beta D-glucose  (cytosol)
   Genes: Latilactobacillus_curvatus_ELA204029__testmultiplegenomes.RAST.CDS.1674

2. galactose-6-phosphate isomerase
   6-Phospho-D-galactose <-> D-Tagatose 6-phosphate  (cytosol)
   Genes: (Latilactobacillus_curvatus_ELA204029__testmultiplegenomes.RAST.CDS.1913 or Latilactobacillus_curvatus_ELA204029__testmultiplegenomes.RAST.CDS.557) or (Latilactobacillus_curvatus_ELA204029__testmultiplegenomes.RAST.CDS.558 or Latilactobacillus_curvatus_ELA204029__testmultiplegenomes.RAST.CDS.1912)

3. Galactokinase
   ATP + D-Galactose -> ADP + D-galactopyranose 1-phosphate + proton  (cytosol)
   Genes: Latilactobacillus_curvatus_ELA204029__testmultiplegenomes.RAST.CDS.565

4. Galactose-1-Phosphate Uridylyltransferase, EC 2.7.7.10, 2.7.7.64
   D-galactopyranose 1-phosphate + proton + UTP <-> Diphosphate + UDP-D-galactose(2-)  (cytosol)
   Genes: Latilactobacillus_curvatus_ELA204029__testmultiplegenomes.RAST.CDS.1073

5. UDPglucose 4-Epimerase, EC 5.1.3.2
   UDPglucose <-> UDP-D-galactose(2-)  (cytosol)
   Genes: Latilactobacillus_curvatus_ELA204029__testmultiplegenomes.RAST.CDS.1074 or Latilactobacillus_curvatus_ELA204029__testmultiplegenomes.RAST.CDS.21 or Latilactobacillus_curvatus_ELA204029__testmultiplegenomes.RAST.CDS.1255 or Latilactobacillus_curvatus_ELA204029__testmultiplegenomes.RAST.CDS.1901 or Latilactobacillus_curvatus_ELA204029__testmultiplegenomes.RAST.CDS.566

6. UDPglucose-Hexose-1-Phosphate Uridylyltransferase, EC 2.7.7.12
   D-galactopyranose 1-phosphate + UDPglucose <-> D-Glucose 1-phosphate + UDP-D-galactose(2-)  (cytosol)
   Genes: Latilactobacillus_curvatus_ELA204029__testmultiplegenomes.RAST.CDS.1073

7. UTP-Glucose-1-Phosphate Uridylyltransferase
   D-Glucose 1-phosphate + proton + UTP <-> Diphosphate + UDPglucose  (cytosol)
   Genes: Latilactobacillus_curvatus_ELA204029__testmultiplegenomes.RAST.CDS.1140 or Latilactobacillus_curvatus_ELA204029__testmultiplegenomes.RAST.CDS.1875

8. Tagatose-bisphosphate aldolase, EC 4.1.2.40
   D-Tagatose 1,6-biphosphate <-> Dihydroxyacetone phosphate + Glyceraldehyde 3-phosphate  (cytosol)
   Genes: Latilactobacillus_curvatus_ELA204029__testmultiplegenomes.RAST.CDS.1910 or Latilactobacillus_curvatus_ELA204029__testmultiplegenomes.RAST.CDS.559

Genes: Latilactobacillus_curvatus_ELA204029__testmultiplegenomes.RAST.CDS.1674, Latilactobacillus_curvatus_ELA204029__testmultiplegenomes.RAST.CDS.1913, Latilactobacillus_curvatus_ELA204029__testmultiplegenomes.RAST.CDS.557, Latilactobacillus_curvatus_ELA204029__testmultiplegenomes.RAST.CDS.558, Latilactobacillus_curvatus_ELA204029__testmultiplegenomes.RAST.CDS.1912, Latilactobacillus_curvatus_ELA204029__testmultiplegenomes.RAST.CDS.565, Latilactobacillus_curvatus_ELA204029__testmultiplegenomes.RAST.CDS.1073, Latilactobacillus_curvatus_ELA204029__testmultiplegenomes.RAST.CDS.1140, Latilactobacillus_curvatus_ELA204029__testmultiplegenomes.RAST.CDS.1875, Latilactobacillus_curvatus_ELA204029__testmultiplegenomes.RAST.CDS.1910, Latilactobacillus_curvatus_ELA204029__testmultiplegenomes.RAST.CDS.559, Latilactobacillus_curvatus_ELA204029__testmultiplegenomes.RAST.CDS.1074, Latilactobacillus_curvatus_ELA204029__testmultiplegenomes.RAST.CDS.21, Latilactobacillus_curvatus_ELA204029__testmultiplegenomes.RAST.CDS.1255, Latilactobacillus_curvatus_ELA204029__testmultiplegenomes.RAST.CDS.1901, Latilactobacillus_curvatus_ELA204029__testmultiplegenomes.RAST.CDS.566

Subsystem: Galactose metabolism